AGORA2 Pseudomonas putida DOT T1E: ROS detoxification
Organism: Pseudomonas putida DOT T1E
3 reactions and 10 genes.
Reactions are grouped by the subsystem they have in other AGORA2 strains.

1. Superoxide Dismutase (SPODM), EC 1.15.1.1
   2 H+ + 2 superoxide -> Hydrogen peroxide + O2  (cytoplasm)
   Genes: T1E_RS25920 or T1E_RS09885
   KEGG R00275; MetaNetX MNXR104498

2. hydrogen peroxide reductase (thioredoxin) (THIORDXi), EC 1.11.1.7
   Hydrogen peroxide + Reduced thioredoxin -> 2 H2O + Oxidized thioredoxin  (cytoplasm)
   Genes: T1E_RS26480 or T1E_RS22390 or T1E_RS01020 or T1E_RS15305
   MetaNetX MNXR84323

3. Hydrogen-Peroxide:Hydrogen-Peroxide Oxidoreductase Ec:1.11.1.6 (r0010)
   2 Hydrogen peroxide -> 2 H2O + O2  (cytoplasm)
   Genes: T1E_RS08550 or T1E_RS09040 or T1E_RS24345 or T1E_RS17725
   MetaNetX MNXR1045